AGORA2 Plesiomonas shigelloides 302 73: Vitamin B6 metabolism
Organism: Plesiomonas shigelloides 302 73
14 reactions and 15 genes.
Reactions are grouped by the subsystem they have in other AGORA2 strains.

reaction | equation | compartment | EC | gene rule | PMID
E4PD: Erythrose 4-phosphate dehydrogenase | D-Erythrose 4-phosphate + Water + Nicotinamide adenine dinucleotide <-> 4-Phospho-D-erythronate + 2 proton + Nicotinamide adenine dinucleotide - reduced | cytoplasm | 1.2.1.72 | 1315976.3.2413.peg | -
PERD: Erythronate 4-phosphate (4per) dehydrogenase | 4-Phospho-D-erythronate + Nicotinamide adenine dinucleotide <-> proton + Nicotinamide adenine dinucleotide - reduced + 2-Oxo-3-hydroxy-4-phosphobutanoate | cytoplasm | 1.1.1.290 | 1315976.3.2169_4.peg or 1315976.3.2673_4.peg or 1315976.3.467_3.peg | -
OHPBAT: O-Phospho-4-hydroxy-L-threonine:2-oxoglutarate aminotransferase | L-glutamate + 2-Oxo-3-hydroxy-4-phosphobutanoate <-> 2-Oxoglutarate + O-Phospho-4-hydroxy-L-threonine | cytoplasm | 2.6.1.52 | 1315976.3.2293.peg | -
4HTHRS: 4-Hydroxy-L-threonine synthase | Water + O-Phospho-4-hydroxy-L-threonine -> 4-Hydroxy-L-threonine + hydrogenphosphate | cytoplasm | 4.2.3.1 | g.31988.CDS.3151 | -
PDX5PS: Pyridoxine 5-phosphate synthase | 1-deoxy-D-xylulose 5-phosphate + Nicotinamide adenine dinucleotide + O-Phospho-4-hydroxy-L-threonine -> Carbon dioxide + 2 Water + proton + Nicotinamide adenine dinucleotide - reduced + Pyridoxine 5-phosphate + hydrogenphosphate | cytoplasm | 2.6.99.2 | 1315976.3.peg.2639 | -
PDX5PO: Pyridoxine 5-Phosphate Oxidase | O2 + Pyridoxine 5-phosphate -> Hydrogen peroxide + Pyridoxal 5-phosphate | cytoplasm | 1.4.3.5 | 1315976.3.834.peg | -
PDX5PO2: pyridoxine 5-phosphate oxidase (anaerboic | Nicotinamide adenine dinucleotide + Pyridoxine 5-phosphate -> proton + Nicotinamide adenine dinucleotide - reduced + Pyridoxal 5-phosphate | cytoplasm | 1.4.3.5 | 1315976.3.peg.834 | -
PHTHRDH: NAD-dependent threonine 4-phosphate dehydrogenase | Nicotinamide adenine dinucleotide + O-Phospho-4-hydroxy-L-threonine <-> 2-Amino-3-oxo-4-phosphonooxybutyrate + proton + Nicotinamide adenine dinucleotide - reduced | cytoplasm | 1.1.1.262 | 1315976.3.2977_6.peg | -
AMOPBHL: 4-hydroxythreonine-4-phosphate dehydrogenase | 2-Amino-3-oxo-4-phosphonooxybutyrate + proton -> 3-Amino-2-oxopropyl phosphate + Carbon dioxide | cytoplasm | 1.1.1.262 | g.31988.CDS.2917 | -
PDX5PSYN: pyridoxine 5-phosphate synthase | 3-Amino-2-oxopropyl phosphate + 1-deoxy-D-xylulose 5-phosphate -> 2 Water + proton + Pyridoxine 5-phosphate + hydrogenphosphate | cytoplasm | 2.6.99.2 | 1315976.3.2639.peg | -
PYDAMK: Pyridoxamine Kinase | ATP + Pyridoxamine -> ADP + proton + Pyridoxamine 5-phosphate | cytoplasm | 2.7.1.35 | g.31988.CDS.2700 or g.31988.CDS.3100 | -
PYAM5POr: Pyridoxamine 5-Phosphate Oxidase | Water + O2 + Pyridoxamine 5-phosphate -> Hydrogen peroxide + Ammonium + Pyridoxal 5-phosphate | cytoplasm | 1.4.3.5 | 1315976.3.peg.834 | -
PYDXK: Pyridoxal Kinase | ATP + Pyridoxal -> ADP + proton + Pyridoxal 5-phosphate | cytoplasm | 2.7.1.35 | 1315976.3.2779_11.peg | -
PYDXNK: Pyridoxine Kinase | ATP + Pyridoxine -> ADP + proton + Pyridoxine 5-phosphate | cytoplasm | 2.7.1.35 | g.31988.CDS.2700 or g.31988.CDS.3100 | -

Genes: g.31988.CDS.3151, g.31988.CDS.2917, 1315976.3.2413.peg, 1315976.3.2293.peg, 1315976.3.834.peg, 1315976.3.peg.834, 1315976.3.peg.2639, 1315976.3.2639.peg, 1315976.3.2169_4.peg, 1315976.3.2673_4.peg, 1315976.3.467_3.peg, 1315976.3.2977_6.peg, g.31988.CDS.2700, g.31988.CDS.3100, 1315976.3.2779_11.peg